Path2Models BMID000000140862: Fatty acid elongation
Organism: Helicobacter pylori (strain B38)
2 reactions and 1 gene.
The model assigns no subsystems; reactions are grouped by the KEGG pathway of their KEGG reaction, so a group may be only a fragment of its pathway. Arrows are two-way because the pipeline did not curate directions.

1. butanoyl-CoA:acetyl-CoA C-butanoyltransferase, EC 2.3.1.155, 2.3.1.16, 2.3.1.9
   CoA + 3-oxohexanoyl-CoA ⇌ acetyl-CoA(4-) + butanoyl-CoA  (intracellular)
   Genes: HELPY_0683

2. Palmitoyl-CoA hydrolase, EC 3.1.2.2, 3.1.2.22
   H2O + palmitoyl-CoA ⇌ H(+) + palmitate + CoA  (intracellular)